AGORA2 Lactobacillus casei 12A: Arginine and proline metabolism
Organism: Lactobacillus casei 12A
12 reactions and 19 genes.
Reactions are grouped by the subsystem they have in other AGORA2 strains.

1. L-Arginine:glycine amidinotransferase
   4-Aminobutanoate + L-arginine <=> 4-Guanidinobutanoate + Ornithine  (cytoplasm)
   Genes: WP_003568020.1 or P258_RS0103670

2. ornithine cyclodeaminase, EC 4.3.1.12
   Ornithine => Ammonium + L-proline  (cytoplasm)
   Genes: 1051650.4.331.peg

3. L-ProlineNADP+ 5-oxidoreductase, EC 1.5.1.2
   NADP+ + L-proline <=> 1-Pyrroline-5-carboxylate + 2 H+ + NADPH  (cytoplasm)
   Genes: WP_003566103.1 or P258_RS0111990

4. L-ProlineNAD+ 5-Oxidoreductase, EC 1.5.1.2, 1.5.99.8
   NAD+ + L-proline => 1-Pyrroline-5-carboxylate + 2 H+ + NADH  (cytoplasm)
   Genes: P258_RS0111990 or WP_003566103.1

5. ornithine transacetylase, EC 2.3.1.35
   N(2)-acetyl-L-ornithine + L-glutamate <=> N-acetyl-L-glutamate(2-) + Ornithine  (cytoplasm)
   Genes: 1051650.4.1127_17.peg

6. L-Erythro-4-Hydroxyglutamate:2-Oxoglutarate Aminotransferase, EC 2.6.1.1
   2-Oxoglutarate + erythro-4-hydroxy-L-glutamate(1-) => 4-hydroxy-2-oxoglutarate(2-) + L-glutamate  (cytoplasm)
   Genes: P258_RS0106180 or P258_RS0112625 or WP_003565617.1

7. 2-dehydro-3-deoxy-phosphogluconate aldolase, EC 4.1.2.14
   4-hydroxy-2-oxoglutarate(2-) <=> glyoxylate + Pyruvate  (cytoplasm)
   Genes: ((WP_003568009.1 or P258_RS0103840 or P258_RS0112480 or P258_RS0103845 or P258_RS0107355) and (P258_RS0103845 or P258_RS0112480 or P258_RS0103840)) or P258_RS0103845 or P258_RS0103840 or P258_RS0112480

8. glutamate 5-kinase, EC 2.7.2.11
   ATP + L-glutamate => ADP + L-Glutamate 5-phosphate  (cytoplasm)
   Genes: 1051650.4.2279.peg

9. Glutamate-5-semialdehyde dehydrogenase, reversible, EC 1.2.1.41
   L-Glutamate 5-phosphate + H+ + NADPH <=> L-Glutamate 5-semialdehyde + NADP+ + phosphate  (cytoplasm)
   Genes: 1051650.4.2278.peg

10. gamma-glutamyl-gamma aminobutyric acid dehydrogenase, EC 1.2.1.-
   gamma-glutamyl-gamma-butyraldehyde + H2O + NADP+ <=> gamma-glutamyl-gamma aminobutyric acid + 2 H+ + NADPH  (cytoplasm)
   Genes: P258_RS0110030 or WP_025599625.1

11. Gamma-glutamyl-gamma aminobutyric acid dehydrogenase, NAD, EC 1.2.1.-
   gamma-glutamyl-gamma-butyraldehyde + H2O + NAD+ <=> gamma-glutamyl-gamma aminobutyric acid + 2 H+ + NADH  (cytoplasm)
   Genes: P258_RS0110030 or WP_025599625.1

12. methylthioadenosine nucleosidase, EC 3.2.2.16
   5-Methylthioadenosine + H2O => 5-Methylthio-D-ribose + Adenine  (cytoplasm)
   Genes: P258_RS0109515 and P258_RS0109515